A KEGG organism pathway
Organism: Halovivax ruber (Prokaryotes > Archaea > Methanobacteriota > Halovivax)
Genes are placed on KEGG's reference pathway by orthology. The organism may not use every step.

[Reactions]
Catechol => 2-Hydroxymuconate semialdehyde. Catechol + Oxygen <=> 2-Hydroxymuconate semialdehyde (R00816, EC 1.13.11.2). Catalysed by catechol 2,3-dioxygenase: Halru_0552.
4-Methylcatechol => 2-Hydroxy-5-methyl-cis,cis-muconic semialdehyde. 4-Methylcatechol + Oxygen <=> 2-Hydroxy-5-methyl-cis,cis-muconic semialdehyde (R05295, EC 1.13.11.2). Catalysed by catechol 2,3-dioxygenase: Halru_0552.
2-Oxo-2,3-dihydrofuran-5-acetate => 3-Oxoadipate. 2-Oxo-2,3-dihydrofuran-5-acetate + H2O <=> 3-Oxoadipate (R02991, EC 3.1.1.24). Catalysed by 3-oxoadipate enol-lactonase: Halru_1769, Halru_2516.
2,3-Dihydroxytoluene => 2-Hydroxy-6-keto-2,4-heptadienoate. 2,3-Dihydroxytoluene + Oxygen <=> 2-Hydroxy-6-keto-2,4-heptadienoate (R04089, EC 1.13.11.2). Catalysed by catechol 2,3-dioxygenase: Halru_0552.
3-Vinylcatechol => 2-Hydroxy-6-oxoocta-2,4,7-trienoate. 3-Vinylcatechol + Oxygen <=> 2-Hydroxy-6-oxoocta-2,4,7-trienoate (R05404, EC 1.13.11.2). Catalysed by catechol 2,3-dioxygenase: Halru_0552.

The pathway described above: Degradation of aromatic compounds - Halovivax ruber
KEGG pathway hru01220
Class: Pathway map
